SRR9205712.asm1 (Gibbons-Lab/2021_microbiome_course_data): Folate biosynthesis
Organism: an organism or community that the file does not name
6 reactions and 4 genes.
The model file names no subsystems; reactions are grouped by the subsystem or pathway that their identifiers have in BiGG, VMH, KEGG or MetaCyc, so a group may be only a fragment of its pathway.

- 4-aminobenzoate-glutamate + H2O + H+ <=> 4-Aminobenzoate + D-Glutamate in the cytosol. DACL, no gene assigned.
- 2 Amino 4 hydroxy 6 hydroxymethyl 7 8 dihydropteridine + 4-Aminobenzoate => Dihydropteroate + H2O in the cytosol. Dihydropteroate synthase, encoded by k141_51_162.
- Folate + H+ + NADH => 7,8-Dihydrofolate + NAD+ in the cytosol. Dihydrofolate:NAD+ oxidoreductase (EC 1.5.1.3), encoded by k141_57_105.
- Dihydroneopterin => 2 Amino 4 hydroxy 6 hydroxymethyl 7 8 dihydropteridine + Glycolaldehyde in the cytosol. Dihydroneopterin aldolase, encoded by k141_103_176 or k141_90_72.
- Folate + 2 H+ + 2 NADH => 2 NAD+ + 5,6,7,8-Tetrahydrofolate in the cytosol. 5,6,7,8-Tetrahydrofolate:NAD+ oxidoreductase (EC 1.5.1.3), encoded by k141_57_105.
- Folate + 2 H+ + 2 NADPH => 2 NADP+ + 5,6,7,8-Tetrahydrofolate in the cytosol. 5,6,7,8-Tetrahydrofolate:NADP+ oxidoreductase (EC 1.5.1.3), encoded by k141_57_105.